One subsystem of AGORA2 Enterococcus faecalis B3031, a genome-scale metabolic model of Enterococcus faecalis B3031, version 2.01: 180 reactions and 126 genes.

reaction | equation | compartment | EC | gene rule | PMID
Demand for ATP, Cytosolic | ATP + H2O => ADP + H+ + phosphate | cytosol | - | - | -
DNA replication | => DNA replication | cytosol | - | unknown gene and SA7_RS11485 and SA7_RS11400 and SA7_RS04210 and SA7_RS18935 and SA7_RS11845 and SA7_RS04190 and SA7_RS09025 and SA7_RS18800 and unknown gene and SA7_RS04185 and SA7_RS12005 and SA7_RS07500 and SA7_RS11850 and SA7_RS11480 and SA7_RS15565 and SA7_RS11540 and (SA7_RS20015 or SA7_RS19915 or SA7_RS04220 or SA7_RS20160 or SA7_RS06415 or SA7_RS20870 or SA7_RS20100) and (SA7_RS10220 or SA7_RS08235 or SA7_RS14300) and SA7_RS04205 and SA7_RS07495 and SA7_RS16855 and SA7_RS16945 | -
Protein biosynthesis | => Protein biosynthesis | cytosol | - | SA7_RS08820 and SA7_RS15375 and SA7_RS05015 and SA7_RS04925 and SA7_RS16650 and SA7_RS04235 and SA7_RS15380 and SA7_RS17670 and SA7_RS04945 and SA7_RS15550 and SA7_RS04985 and SA7_RS08650 and unknown gene and SA7_RS07865 and SA7_RS04950 and SA7_RS13515 and SA7_RS15345 and SA7_RS04920 and (SA7_RS04630 or SA7_RS03965) and (SA7_RS06840 or SA7_RS19275 or SA7_RS04990) and SA7_RS05000 and SA7_RS05040 and SA7_RS05020 and SA7_RS04935 and SA7_RS13175 and SA7_RS04940 and (SA7_RS07060 or SA7_RS12435) and SA7_RS04380 and SA7_RS04930 and SA7_RS04965 and SA7_RS05060 and SA7_RS18890 and SA7_RS04180 and SA7_RS16655 and SA7_RS05050 and SA7_RS19400 and SA7_RS08395 and SA7_RS05010 and SA7_RS04895 and SA7_RS12225 and SA7_RS18640 and SA7_RS15420 and SA7_RS08390 and SA7_RS10720 and SA7_RS18665 and SA7_RS17320 and SA7_RS07520 and SA7_RS04390 and SA7_RS15680 and (SA7_RS06625 or SA7_RS06845 or SA7_RS09045) and SA7_RS05220 and SA7_RS09705 and SA7_RS04955 and SA7_RS04970 and SA7_RS13510 and SA7_RS08660 and (SA7_RS16480 or SA7_RS14780) and SA7_RS08465 and SA7_RS07510 and SA7_RS09435 and SA7_RS15220 and SA7_RS04980 and SA7_RS16645 and SA7_RS04215 and SA7_RS04995 and SA7_RS04890 and SA7_RS05045 and SA7_RS09430 and SA7_RS05195 and SA7_RS04960 and SA7_RS18925 and SA7_RS04225 and SA7_RS19405 and SA7_RS05005 and (SA7_RS17310 or SA7_RS19280 or SA7_RS06855 or SA7_RS16715) and SA7_RS04975 and SA7_RS07515 | -
RNA transcription | => RNA transcription | cytosol | - | SA7_RS11575 and SA7_RS05055 and SA7_RS11405 and SA7_RS19430 and SA7_RS19435 and SA7_RS09810 and SA7_RS18805 and SA7_RS10170 and unknown genes and SA7_RS09815 and SA7_RS04175 and SA7_RS13180 | -
Boundary reactions, cytosol, leaves the system: 2-(Hydroxymethyl)phenol; 4-Hydroxy-benzyl alcohol; 5-deoxyribose; 5-Methylthio-D-ribose; glycolaldehyde; Hydroquinone; Sodium; teichuronic acid (GlcA + GalNac, 45 repeating unit).
Boundary reactions, cytosol, both ways: 4,5-dihydroxy-2,3-pentanedione; Produced biomass; Peptidoglycan polymer (n-1 subunits).
Boundary reactions, extracellular space, both ways: 1,5-Diaminopentane; 2-Oxobutanoate; L-dopa; 4-Aminobenzoate; 4-Amino-5-hydroxymethyl-2-methylpyrimidine; 5-Fluorouracil; 5-Methyltetrahydrofolate; 7-Aminoclonazepam; Acetate; Acetaldehyde; N-acetyl-D-glucosamine; (R)-Acetoin; Adenine; Adenosine; Adenosylcobalamin; L-alanine; L-alanyl-L-aspartate; L-alanyl-L-glutamine; L-alanyl-L-glutamate; L-alanylglycine; L-alanyl-L-histidine; L-alanyl-L-leucine; L-alanyl-L-threonine; Allantoin; 7-Amino Nitrozepam; L-arabinose; Arbutin; L-arginine; Arsenobetaine; L-asparagine; L-aspartate; Biotin; calcium(2+); Cob(I)alamin; Cob(II)alamin; Cadmium; cellobiose; L-cysteinylglycine; Chloramphenicol; Choline; Choline sulfate; Citrate; Chloride; Carbon dioxide; Co2+; L-Carnitine; cytosine; crotonobetaine; Cu2+; L-cysteine; Clonazepam; Gemcitabine; 2,2-Difluorodeoxyuridine; Dopamine; 2-deoxy-D-ribose; Ethanolamine; Ethanol; 5-Fluorocytosine; Fe2+; Fe3+; Ferrichrome; Folate; Formate; D-Fructose; D-Galactose; galactitol; D-Glucosamine; gamma-butyrobetaine; D-glucose; D-gluconate; L-glutamine; L-glutamate; Glycine; Glycyl-L-asparagine; Glycyl-L-aspartate; glycine betaine; Glycerol; Gly-Cys; Glycyl-L-glutamine; Glycyl-L-glutamate; Glycylleucine; Glycyl-L-methionine; Glycylphenylalanine; Glycylproline; Glycyl-L-tyrosine; Guanine; proton; Water; Hydrogen sulfide; Hg2+; L-histidine; Hypoxanthine; L-isoleucine; potassium; Kestose (2 fru, 1 glc inulin-type fructo-oligosaccharide); Kestopentaose (4 fru, 1 glc inulin-type fructo-oligosaccharide); Kestotetraose (3 fru, 1 glc inulin-type fructo-oligosaccharide); L-lactate; Lactulose; Lactose; L-leucine; L-lysine; L-malate; Maltose; Maltohexaose; maltotriose; D-Mannose; D-Methionine; L-methionine; L-methionyl-L-alanine; L-methionine-R-sulfoxide; L-Methionine Sulfoxide; magnesium; Mn2+; D-Mannitol; Menaquinone 7; Menaquinone 8; Sodium; Nicotinate; Nitrosochloramphenicol; Ammonium; NMN; Nitrite; Nitrate; Nitrazepam, Benzalin, Neozepam; O2; Ornithine; Lead; L-phenylalanine; Protoheme; hydrogenphosphate; (R)-Pantothenate; Diphosphate; L-proline; Putrescine; Pyridoxamine; Pyridoxal; Pyridoxine; Pyruvate; Ubiquinone-8; R406; R788 (Fostamatinib); D-ribose; Riboflavin; Salicin; D-glucitol; L-serine; sulfate; Spermidine; Succinate.
Boundary reactions, extracellular space, both ways: Sucrose; 5,6,7,8-Tetrahydrofolate; Thiamin; L-threonine; trimethylamine; Trimethylamine N-oxide; Trehalose; L-tryptophan; Tyramine; L-tyrosine; uracil; Urea; L-valine; Xanthine; Zinc.

Subsystem: Exchange/demand reaction